Pathway: Metabolic pathways - Maritalea myrionectae (part 6 of 8)
KEGG pathway mmyr01100
Organism: Maritalea myrionectae (Prokaryotes > Bacteria > Alphaproteobacteria > Maritalea)
Projected from a reference pathway through KEGG orthologs, so not all of it need apply to this organism.

Further reactions:
- D-Glucose 1-phosphate <=> D-Glucose 6-phosphate (R08639, EC 5.4.2.2). Catalysed by phosphomannomutase / phosphoglucomutase: MXMO3_00662.
- D-Arginine <=> 5-Guanidino-2-oxopentanoate. D-Arginine + Acceptor + H2O <=> 5-Guanidino-2-oxopentanoate + Ammonia + Reduced acceptor (R11018, EC 1.4.99.6). Catalysed by D-arginine dehydrogenase: MXMO3_01389.
- Hexadecanoic acid <=> Palmitoyl-CoA. ATP + Hexadecanoic acid + CoA <=> AMP + Palmitoyl-CoA + Diphosphate (R01280, EC 6.2.1.3). Catalysed by long-chain-fatty-acid---CoA ligase: MXMO3_00112, MXMO3_00736.
- Ubiquinone + NADH + H+ => Ubiquinol + NAD+. Ubiquinone + NADH + H+ + 4 H+ <=> Ubiquinol + NAD+ + 4 H+ (R11945, EC 7.1.1.2). Catalysed by NADH-quinone oxidoreductase subunit A: MXMO3_02035; NADH-quinone oxidoreductase subunit B: MXMO3_02036; NADH-quinone oxidoreductase subunit C: MXMO3_02037; NADH-quinone oxidoreductase subunit D: MXMO3_02038; NADH-quinone oxidoreductase subunit E: MXMO3_02039; NADH-quinone oxidoreductase subunit F: MXMO3_02041; NADH-quinone oxidoreductase subunit G: MXMO3_02042; NADH-quinone oxidoreductase subunit H: MXMO3_02043; NADH-quinone oxidoreductase subunit I: MXMO3_02044; NADH-quinone oxidoreductase subunit J: MXMO3_02045; NADH-quinone oxidoreductase subunit K: MXMO3_02046; NADH-quinone oxidoreductase subunit L: MXMO3_02047; NADH-quinone oxidoreductase subunit M: MXMO3_02048; NADH-quinone oxidoreductase subunit N: MXMO3_02049.
- D-Ribose 5-phosphate <=> 5-Phospho-alpha-D-ribose 1-diphosphate. ATP + D-Ribose 5-phosphate <=> AMP + 5-Phospho-alpha-D-ribose 1-diphosphate (R01049, EC 2.7.6.1). Catalysed by ribose-phosphate pyrophosphokinase: MXMO3_01268.
- 2-Oxoadipate <=> Glutaryl-CoA. 2-Oxoadipate + CoA + NAD+ <=> Glutaryl-CoA + CO2 + NADH + H+ (R01933, EC 1.2.1.-). Catalysed by dihydrolipoyl dehydrogenase: MXMO3_00459, MXMO3_02099; 2-oxoglutarate dehydrogenase E2 component (dihydrolipoamide succinyltransferase): MXMO3_00457.
- Malonyl-[acyl-carrier protein] + Hexadecanoyl-[acp] <=> 3-Oxostearoyl-[acp]. Hexadecanoyl-[acp] + Malonyl-[acyl-carrier protein] <=> 3-Oxostearoyl-[acp] + Acyl-carrier protein + CO2 (R07762, EC 2.3.1.179, 2.3.1.41). Catalysed by 3-oxoacyl-[acyl-carrier-protein] synthase I: MXMO3_00193; 3-oxoacyl-[acyl-carrier-protein] synthase II: MXMO3_01570, MXMO3_02452.
- 3-Oxostearoyl-[acp] <=> (3R)-3-Hydroxyoctadecanoyl-[acyl-carrier protein]. 3-Oxostearoyl-[acp] + NADPH + H+ <=> (3R)-3-Hydroxyoctadecanoyl-[acyl-carrier protein] + NADP+ (R07763, EC 1.1.1.100). Catalysed by 3-oxoacyl-[acyl-carrier protein] reductase: MXMO3_02454.
- (3R)-3-Hydroxyoctadecanoyl-[acyl-carrier protein] <=> (2E)-Octadecenoyl-[acp]. (3R)-3-Hydroxyoctadecanoyl-[acyl-carrier protein] <=> (2E)-Octadecenoyl-[acp] + H2O (R07764, EC 2.3.1.-, 4.2.1.-). Catalysed by 3-hydroxyacyl-[acyl-carrier-protein] dehydratase: MXMO3_02067.
- (2E)-Octadecenoyl-[acp] <=> Octadecanoyl-[acyl-carrier protein]. (2E)-Octadecenoyl-[acp] + NADH + H+ <=> Octadecanoyl-[acyl-carrier protein] + NAD+ (R07765, EC 1.3.1.9). Catalysed by enoyl-[acyl-carrier protein] reductase I: MXMO3_02685.
- Retinol <=> Retinal. Retinol + NAD+ <=> Retinal + NADH + H+ (R02124, EC 1.1.1.1). Catalysed by S-(hydroxymethyl)glutathione dehydrogenase / alcohol dehydrogenase: MXMO3_00241.
- CoA <=> Acyl-carrier protein. CoA + Apo-[acyl-carrier protein] <=> Adenosine 3',5'-bisphosphate + Acyl-carrier protein (R01625, EC 2.7.8.7). Catalysed by holo-[acyl-carrier protein] synthase: MXMO3_02302.
- Pantetheine 4'-phosphate <=> Dephospho-CoA. Dephospho-CoA + H2O <=> Pantetheine 4'-phosphate + AMP (R03036, EC 3.6.1.9). Catalysed by nucleoside triphosphate diphosphatase: MXMO3_02113.
- Acetoacetyl-CoA <=> Acetoacetate. ATP + Acetoacetate + CoA <=> AMP + Diphosphate + Acetoacetyl-CoA (R01357, EC 6.2.1.16). Catalysed by acetoacetyl-CoA synthetase: MXMO3_00149.
- Acetoacetyl-CoA <=> (S)-3-Hydroxybutanoyl-CoA. (S)-3-Hydroxybutanoyl-CoA + NADP+ <=> Acetoacetyl-CoA + NADPH + H+ (R01976, EC 1.1.1.157). Catalysed by 3-hydroxybutyryl-CoA dehydrogenase: MXMO3_02959.
- (S)-3-Hydroxybutanoyl-CoA <=> (R)-3-Hydroxybutanoyl-CoA (R03276, EC 5.1.2.3). Catalysed by 3-hydroxyacyl-CoA dehydrogenase / enoyl-CoA hydratase / 3-hydroxybutyryl-CoA epimerase: MXMO3_00738.
- 3-Oxopropanoate <=> beta-Alanine. L-Alanine + 3-Oxopropanoate <=> Pyruvate + beta-Alanine (R00907, EC 2.6.1.18). Catalysed by beta-alanine--pyruvate transaminase: MXMO3_02574.
- 3-Oxopropanoate <=> beta-Alanine. beta-Alanine + 2-Oxoglutarate <=> 3-Oxopropanoate + L-Glutamate (R00908, EC 2.6.1.19). Catalysed by 4-aminobutyrate aminotransferase: MXMO3_03675.
- Propanoyl-CoA <=> Enzyme N6-(S-propyldihydrolipoyl)lysine. Propanoyl-CoA + Enzyme N6-(dihydrolipoyl)lysine <=> CoA + Enzyme N6-(S-propyldihydrolipoyl)lysine (R10998, EC 2.3.1.168). Catalysed by 2-oxoisovalerate dehydrogenase E2 component (dihydrolipoyl transacylase): MXMO3_00120.
- L-Glutamate <=> L-Glutamine. L-Glutamine + H2O <=> L-Glutamate + Ammonia (R00256, EC 3.5.1.2, 6.3.5.5). Catalysed by glutaminase: MXMO3_03381; carbamoyl-phosphate synthase large subunit: MXMO3_01322; carbamoyl-phosphate synthase small subunit: MXMO3_01338; phosphoribosylformylglycinamidine synthase subunit PurQ / glutaminase: MXMO3_01597.
- 2-Oxoglutarate <=> L-Glutamate. 2 L-Glutamate + NADP+ <=> L-Glutamine + 2-Oxoglutarate + NADPH + H+ (R00114, EC 1.4.1.13). Catalysed by glutamate synthase (NADPH) large chain: MXMO3_00717; glutamate synthase (NADPH) small chain: MXMO3_00716.
- L-Glutamate <=> (S)-1-Pyrroline-5-carboxylate. (S)-1-Pyrroline-5-carboxylate + NAD+ + 2 H2O <=> L-Glutamate + NADH + H+ (R00707, EC 1.2.1.88). Catalysed by RHH-type transcriptional regulator, proline utilization regulon repressor / proline dehydrogenase / delta 1-pyrroline-5-carboxylate dehydrogenase: MXMO3_00325.
- 2-Oxoglutarate <=> L-Glutamate. L-Glutamate + NAD+ + H2O <=> 2-Oxoglutarate + Ammonia + NADH + H+ (R00243, EC 1.4.1.2). Catalysed by glutamate dehydrogenase: MXMO3_00427.
- Glyoxylate <=> Glycolate. Glycolate + NADP+ <=> Glyoxylate + NADPH + H+ (R00465, EC 1.1.1.79). Catalysed by glyoxylate/hydroxypyruvate reductase: MXMO3_03102.
- (4R)-4-Hydroxy-2-oxoglutarate <=> L-erythro-4-Hydroxyglutamate. L-erythro-4-Hydroxyglutamate + 2-Oxoglutarate <=> (4R)-4-Hydroxy-2-oxoglutarate + L-Glutamate (R05052, EC 2.6.1.1). Catalysed by aspartate aminotransferase: MXMO3_00144, MXMO3_01310; aspartate aminotransferase: MXMO3_02850.
- L-erythro-4-Hydroxyglutamate <=> L-1-Pyrroline-3-hydroxy-5-carboxylate. L-1-Pyrroline-3-hydroxy-5-carboxylate + NAD+ + 2 H2O <=> L-erythro-4-Hydroxyglutamate + NADH + H+ (R04444, EC 1.2.1.88). Catalysed by RHH-type transcriptional regulator, proline utilization regulon repressor / proline dehydrogenase / delta 1-pyrroline-5-carboxylate dehydrogenase: MXMO3_00325.
- L-erythro-4-Hydroxyglutamate <=> L-1-Pyrroline-3-hydroxy-5-carboxylate. L-1-Pyrroline-3-hydroxy-5-carboxylate + NADP+ + 2 H2O <=> L-erythro-4-Hydroxyglutamate + NADPH + H+ (R04445, EC 1.2.1.88). Catalysed by RHH-type transcriptional regulator, proline utilization regulon repressor / proline dehydrogenase / delta 1-pyrroline-5-carboxylate dehydrogenase: MXMO3_00325.
- L-erythro-4-Hydroxyglutamate <=> L-4-Hydroxyglutamate semialdehyde. L-erythro-4-Hydroxyglutamate + NADH + H+ <=> L-4-Hydroxyglutamate semialdehyde + NAD+ + H2O (R05051, EC 1.2.1.88). Catalysed by RHH-type transcriptional regulator, proline utilization regulon repressor / proline dehydrogenase / delta 1-pyrroline-5-carboxylate dehydrogenase: MXMO3_00325.
- Glycine <=> L-2-Amino-3-oxobutanoic acid. Acetyl-CoA + Glycine <=> CoA + L-2-Amino-3-oxobutanoic acid (R00371, EC 2.3.1.29). Catalysed by glycine C-acetyltransferase: MXMO3_00386.
- Glycine <=> L-Threonine. L-Threonine <=> Glycine + Acetaldehyde (R00751, EC 4.1.2.48). Catalysed by threonine aldolase: MXMO3_01169, MXMO3_03195.
- L-Threonine <=> L-2-Amino-3-oxobutanoic acid. L-Threonine + NAD+ <=> L-2-Amino-3-oxobutanoic acid + NADH + H+ (R01465, EC 1.1.1.103). Catalysed by threonine 3-dehydrogenase: MXMO3_00387.
- alpha-Aminopropiononitrile <=> Alanine. alpha-Aminopropiononitrile + 2 H2O <=> Alanine + Ammonia (R03542, EC 3.5.5.1). Catalysed by nitrilase: MXMO3_02584, MXMO3_02972, MXMO3_03232.
- gamma-Amino-gamma-cyanobutanoate <=> Glutamate. gamma-Amino-gamma-cyanobutanoate + 2 H2O <=> Glutamate + Ammonia (R01887, EC 3.5.5.1). Catalysed by nitrilase: MXMO3_02584, MXMO3_02972, MXMO3_03232.
- L-Aspartate <=> D-Aspartate (R00491, EC 5.1.1.13). Catalysed by aspartate racemase: MXMO3_03063.
- Pyruvate <=> (S)-Lactate. (S)-Lactate + 2 Ferricytochrome c <=> Pyruvate + 2 Ferrocytochrome c + 2 H+ (R00196, EC 1.1.2.3). Catalysed by L-lactate dehydrogenase (cytochrome): MXMO3_02666.
- Acetate <=> Acetyl adenylate. ATP + Acetate <=> Diphosphate + Acetyl adenylate (R00316, EC 6.2.1.1). Catalysed by acetyl-CoA synthetase: MXMO3_01207, MXMO3_01495.
- Acetyl adenylate <=> Acetyl-CoA. Acetyl adenylate + CoA <=> AMP + Acetyl-CoA (R00236, EC 6.2.1.1). Catalysed by acetyl-CoA synthetase: MXMO3_01207, MXMO3_01495.
- Acetaldehyde <=> Acetate. Acetaldehyde + NAD+ + H2O <=> Acetate + NADH + H+ (R00710, EC 1.2.1.3). Catalysed by aldehyde dehydrogenase (NAD+): MXMO3_02210, MXMO3_03121.
- Acetaldehyde <=> Acetate. Acetaldehyde + NADP+ + H2O <=> Acetate + NADPH + H+ (R00711, EC 1.2.1.-). Catalysed by aldehyde dehydrogenase: MXMO3_01330.
- Methylphosphonate <=> alpha-D-Ribose 1-methylphosphonate 5-triphosphate. ATP + Methylphosphonate <=> alpha-D-Ribose 1-methylphosphonate 5-triphosphate + Adenine (R10185, EC 2.7.8.37). Catalysed by alpha-D-ribose 1-methylphosphonate 5-triphosphate synthase subunit PhnL: MXMO3_00546; alpha-D-ribose 1-methylphosphonate 5-triphosphate synthase subunit PhnI: MXMO3_00549; alpha-D-ribose 1-methylphosphonate 5-triphosphate synthase subunit PhnH: MXMO3_00550; alpha-D-ribose 1-methylphosphonate 5-triphosphate synthase subunit PhnG: MXMO3_00551.
- alpha-D-Ribose 1-methylphosphonate 5-triphosphate <=> alpha-D-Ribose 1-methylphosphonate 5-phosphate. alpha-D-Ribose 1-methylphosphonate 5-triphosphate + H2O <=> alpha-D-Ribose 1-methylphosphonate 5-phosphate + Diphosphate (R10186, EC 3.6.1.63). Catalysed by alpha-D-ribose 1-methylphosphonate 5-triphosphate diphosphatase: MXMO3_00544.
- alpha-D-Ribose 1-methylphosphonate 5-phosphate <=> alpha-D-Ribose 1,2-cyclic phosphate 5-phosphate. alpha-D-Ribose 1-methylphosphonate 5-phosphate + S-Adenosyl-L-methionine + Reduced acceptor <=> alpha-D-Ribose 1,2-cyclic phosphate 5-phosphate + Methane + L-Methionine + 5'-Deoxyadenosine + Acceptor (R10204, EC 4.7.1.1). Catalysed by alpha-D-ribose 1-methylphosphonate 5-phosphate C-P lyase: MXMO3_00548.
- alpha-D-Ribose 1,2-cyclic phosphate 5-phosphate <=> D-Ribose 1,5-bisphosphate. alpha-D-Ribose 1,2-cyclic phosphate 5-phosphate + H2O <=> D-Ribose 1,5-bisphosphate (R10205, EC 3.1.4.55). Catalysed by phosphoribosyl 1,2-cyclic phosphate phosphodiesterase: MXMO3_02121.
- D-Ribose 1,5-bisphosphate <=> 5-Phospho-alpha-D-ribose 1-diphosphate. D-Ribose 1,5-bisphosphate + ATP <=> 5-Phospho-alpha-D-ribose 1-diphosphate + ADP (R06836, EC 2.7.4.23). Catalysed by ribose 1,5-bisphosphokinase: MXMO3_00543.
- Pyruvate <=> Acetyl-CoA. Pyruvate + CoA + NAD+ <=> Acetyl-CoA + CO2 + NADH + H+ (R00209, EC 1.2.1.104). Catalysed by pyruvate dehydrogenase E1 component subunit alpha: MXMO3_02095; pyruvate dehydrogenase E1 component subunit beta: MXMO3_02096; pyruvate dehydrogenase E1 component: MXMO3_01385; dihydrolipoyl dehydrogenase: MXMO3_00459, MXMO3_02099; pyruvate dehydrogenase E2 component (dihydrolipoyllysine-residue acetyltransferase): MXMO3_02097.
- Pyruvate <=> (R)-Lactate. (R)-Lactate + NAD+ <=> Pyruvate + NADH + H+ (R00704, EC 1.1.1.28). Catalysed by D-lactate dehydrogenase (quinone): MXMO3_02667.
- Pyruvate <=> L-Cysteine. L-Cysteine + H2O <=> Hydrogen sulfide + Pyruvate + Ammonia (R00782, EC 4.4.1.13). Catalysed by cysteine-S-conjugate beta-lyase: MXMO3_02229.
- L-Cystine <=> Thiocysteine. L-Cystine + H2O <=> Pyruvate + Ammonia + Thiocysteine (R02408, EC 4.4.1.13). Catalysed by cysteine-S-conjugate beta-lyase: MXMO3_02229.
- L-Cysteate <=> 3-Sulfopyruvate. L-Cysteate + 2-Oxoglutarate <=> 3-Sulfopyruvate + L-Glutamate (R02433, EC 2.6.1.1). Catalysed by aspartate aminotransferase: MXMO3_00144, MXMO3_01310; aspartate aminotransferase: MXMO3_02850.
- D-Alanine <=> D-Alanyl-D-alanine. ATP + 2 D-Alanine <=> ADP + Orthophosphate + D-Alanyl-D-alanine (R01150, EC 6.3.2.4). Catalysed by D-alanine-D-alanine ligase: MXMO3_01426.
- Pyruvate <=> Mercaptopyruvate. Mercaptopyruvate + Thioredoxin <=> Hydrogen sulfide + Pyruvate + Thioredoxin disulfide (R03105, EC 2.8.1.2). Catalysed by thiosulfate/3-mercaptopyruvate sulfurtransferase: MXMO3_01183.
- 3-Sulfinylpyruvate <=> 3-Sulfino-L-alanine. 3-Sulfino-L-alanine + 2-Oxoglutarate <=> 3-Sulfinylpyruvate + L-Glutamate (R02619, EC 2.6.1.1). Catalysed by aspartate aminotransferase: MXMO3_00144, MXMO3_01310; aspartate aminotransferase: MXMO3_02850.
- L-Cysteine + [Enzyme]-cysteine <=> [Enzyme]-S-sulfanylcysteine. [Enzyme]-cysteine + L-Cysteine <=> [Enzyme]-S-sulfanylcysteine + L-Alanine (R07460, EC 2.8.1.7). Catalysed by cysteine desulfurase: MXMO3_02001.
- Sulfoacetaldehyde <=> 2-Hydroxyethanesulfonate. Sulfoacetaldehyde + NADPH + H+ <=> 2-Hydroxyethanesulfonate + NADP+ (R02600, EC 1.1.1.313). Catalysed by sulfoacetaldehyde reductase: MXMO3_02929.
- Pyruvate <=> (R)-Lactate. (R)-Lactate + Quinone <=> Pyruvate + Hydroquinone (R11591, EC 1.1.5.12). Catalysed by D-lactate dehydrogenase (quinone): MXMO3_02667.
- Mercaptopyruvate <=> L-Cysteine. L-Cysteine + 2-Oxoglutarate <=> Mercaptopyruvate + Glutamate (R00896, EC 2.6.1.1). Catalysed by aspartate aminotransferase: MXMO3_00144, MXMO3_01310; aspartate aminotransferase: MXMO3_02850.
- Methylglyoxal <=> Hydroxyacetone. Methylglyoxal + NADH + H+ <=> Hydroxyacetone + NAD+ (R10718, EC 1.1.1.-). Catalysed by methylglyoxal reductase: MXMO3_03289.
- Phosphoenolpyruvate <=> Pyruvate. Nucleoside triphosphate + Pyruvate <=> NDP + Phosphoenolpyruvate (R02320, EC 2.7.1.40). Catalysed by pyruvate kinase: MXMO3_00750.
- Oxaloacetate <=> L-Aspartate. L-Aspartate + H2O + Oxygen <=> Oxaloacetate + Ammonia + Hydrogen peroxide (R00357, EC 1.4.3.16). Catalysed by L-aspartate oxidase: MXMO3_00686.
- Glyoxylate <=> Glycolate. Glycolate + NAD+ <=> Glyoxylate + NADH + H+ (R00717, EC 1.1.1.26). Catalysed by glyoxylate reductase: MXMO3_00198.
- 2-Oxoglutarate <=> Succinyl-CoA. 2-Oxoglutarate + CoA + NAD+ <=> Succinyl-CoA + CO2 + NADH + H+ (R08549, EC 1.2.1.105). Catalysed by 2-oxoglutarate dehydrogenase E1 component: MXMO3_00456; dihydrolipoyl dehydrogenase: MXMO3_00459, MXMO3_02099; 2-oxoglutarate dehydrogenase E2 component (dihydrolipoamide succinyltransferase): MXMO3_00457.
- D-Glutamate <=> D-Glutamine. D-Glutamine + H2O <=> D-Glutamate + Ammonia (R01579, EC 3.5.1.2). Catalysed by glutaminase: MXMO3_03381; phosphoribosylformylglycinamidine synthase subunit PurQ / glutaminase: MXMO3_01597.
- Succinate semialdehyde <=> 2,4-Dihydroxyhept-2-enedioate. Succinate semialdehyde + Pyruvate <=> 2,4-Dihydroxyhept-2-enedioate (R01647, EC 4.1.2.52). Catalysed by 4-hydroxy-2-oxoheptanedioate aldolase: MXMO3_00058.
- 2-Methylpropanoyl-CoA <=> 2-Methylprop-2-enoyl-CoA. 2-Methylpropanoyl-CoA + Acceptor <=> 2-Methylprop-2-enoyl-CoA + Reduced acceptor (R02661, EC 1.3.8.7). Catalysed by acyl-CoA dehydrogenase: MXMO3_02965.
- 2-Methylprop-2-enoyl-CoA <=> (S)-3-Hydroxyisobutyryl-CoA. 2-Methylprop-2-enoyl-CoA + H2O <=> (S)-3-Hydroxyisobutyryl-CoA (R04224, EC 4.2.1.17). Catalysed by 3-hydroxyacyl-CoA dehydrogenase / enoyl-CoA hydratase / 3-hydroxybutyryl-CoA epimerase: MXMO3_00738.
- (S)-3-Hydroxyisobutyrate <=> (S)-Methylmalonate semialdehyde. (S)-3-Hydroxyisobutyrate + NAD+ <=> (S)-Methylmalonate semialdehyde + NADH + H+ (R05066, EC 1.1.1.31). Catalysed by 3-hydroxyisobutyrate dehydrogenase: MXMO3_00084.
- (S)-Methylmalonate semialdehyde <=> Propanoyl-CoA. (S)-Methylmalonate semialdehyde + CoA + NAD+ <=> Propanoyl-CoA + CO2 + NADH + H+ (R00935, EC 1.2.1.27). Catalysed by malonate-semialdehyde dehydrogenase (acetylating) / methylmalonate-semialdehyde dehydrogenase: MXMO3_00081, MXMO3_02340, MXMO3_02575.
- (S)-Methylmalonate semialdehyde <=> Methylmalonate. (S)-Methylmalonate semialdehyde + NAD+ + H2O <=> Methylmalonate + NADH + H+ (R03869, EC 1.2.1.3). Catalysed by aldehyde dehydrogenase (NAD+): MXMO3_02210, MXMO3_03121.
- (S)-Methylmalonate semialdehyde <=> L-3-Aminoisobutanoate. L-Alanine + (S)-Methylmalonate semialdehyde <=> Pyruvate + L-3-Aminoisobutanoate (R04187, EC 2.6.1.18). Catalysed by beta-alanine--pyruvate transaminase: MXMO3_02574.
- 2-Methylpropanoyl-CoA <=> [Dihydrolipoyllysine-residue (2-methylpropanoyl)transferase] S-(2-methylpropanoyl)dihydrolipoyllysine. 2-Methylpropanoyl-CoA + Enzyme N6-(dihydrolipoyl)lysine <=> CoA + [Dihydrolipoyllysine-residue (2-methylpropanoyl)transferase] S-(2-methylpropanoyl)dihydrolipoyllysine (R02662, EC 2.3.1.168). Catalysed by 2-oxoisovalerate dehydrogenase E2 component (dihydrolipoyl transacylase): MXMO3_00120.
- D-Phenylalanine <=> Phenylpyruvate. D-Phenylalanine + H2O + Quinone <=> Phenylpyruvate + Ammonia + Hydroquinone (R01374, EC 1.4.5.1). Catalysed by D-amino-acid dehydrogenase: MXMO3_03392.
- Phenylpyruvate <=> 2-Hydroxyphenylacetate. Phenylpyruvate + Oxygen <=> 2-Hydroxyphenylacetate + CO2 (R01372, EC 1.13.11.27). Catalysed by 4-hydroxyphenylpyruvate dioxygenase: MXMO3_00671.
- 2-Phenylacetamide <=> Phenylacetic acid. 2-Phenylacetamide + H2O <=> Phenylacetic acid + Ammonia (R02540, EC 3.5.1.4). Catalysed by amidase: MXMO3_00778.
- L-Phenylalanine <=> Phenethylamine. L-Phenylalanine <=> Phenethylamine + CO2 (R00699, EC 4.1.1.28). Catalysed by aromatic-L-amino-acid/L-tryptophan decarboxylase: MXMO3_00495.
- 4-Hydroxyphenylacetate <=> 3,4-Dihydroxyphenylacetate. 4-Hydroxyphenylacetate + Oxygen + NADH + H+ <=> 3,4-Dihydroxyphenylacetate + NAD+ + H2O (R02698, EC 1.14.14.9). Catalysed by flavin reductase (NADH): MXMO3_03231.
- Itaconate <=> Itaconyl-CoA. ATP + Itaconate + CoA <=> ADP + Orthophosphate + Itaconyl-CoA (R02404, EC 6.2.1.5). Catalysed by succinyl-CoA synthetase alpha subunit: MXMO3_00455; succinyl-CoA synthetase beta subunit: MXMO3_00454.
- Glycerone phosphate <=> Methylglyoxal. Glycerone phosphate <=> Methylglyoxal + Orthophosphate (R01016, EC 4.2.3.3). Catalysed by methylglyoxal synthase: MXMO3_00476.
- D-Ribulose 5-phosphate <=> D-Ribulose. ATP + D-Ribulose <=> ADP + D-Ribulose 5-phosphate (R01526, EC 2.7.1.47). Catalysed by D-ribulokinase: MXMO3_00937.
- GTP <=> GMP. GTP + H2O <=> GMP + Diphosphate (R00426, EC 3.6.1.9). Catalysed by nucleoside triphosphate diphosphatase: MXMO3_02113.
- GTP <=> Guanosine 3'-diphosphate 5'-triphosphate. ATP + GTP <=> AMP + Guanosine 3'-diphosphate 5'-triphosphate (R00429, EC 2.7.6.5). Catalysed by GTP diphosphokinase / guanosine-3',5'-bis(diphosphate) 3'-diphosphatase: MXMO3_02304.
- Guanosine 3'-diphosphate 5'-triphosphate <=> Guanosine 3',5'-bis(diphosphate). Guanosine 3'-diphosphate 5'-triphosphate + H2O <=> Guanosine 3',5'-bis(diphosphate) + Orthophosphate (R03409, EC 3.6.1.11, 3.6.1.40). Catalysed by exopolyphosphatase / guanosine-5'-triphosphate,3'-diphosphate pyrophosphatase: MXMO3_01964, MXMO3_02505.
- Guanosine 3',5'-bis(diphosphate) <=> GDP. Guanosine 3',5'-bis(diphosphate) + H2O <=> GDP + Diphosphate (R00336, EC 3.1.7.2). Catalysed by GTP diphosphokinase / guanosine-3',5'-bis(diphosphate) 3'-diphosphatase: MXMO3_02304.
- GDP <=> GTP. GTP + Pyruvate <=> GDP + Phosphoenolpyruvate (R00430, EC 2.7.1.40). Catalysed by pyruvate kinase: MXMO3_00750.
- GTP <=> 3',5'-Cyclic GMP. GTP <=> 3',5'-Cyclic GMP + Diphosphate (R00434, EC 4.6.1.1). Catalysed by adenylate cyclase, class 2: MXMO3_03017.
- Guanine <=> GMP. GMP + Diphosphate <=> Guanine + 5-Phospho-alpha-D-ribose 1-diphosphate (R01229, EC 2.4.2.22, 2.4.2.8). Catalysed by hypoxanthine phosphoribosyltransferase: MXMO3_01572; xanthine phosphoribosyltransferase: MXMO3_01615.
- Xanthine <=> Xanthosine 5'-phosphate. Xanthosine 5'-phosphate + Diphosphate <=> Xanthine + 5-Phospho-alpha-D-ribose 1-diphosphate (R02142, EC 2.4.2.22, 2.4.2.8). Catalysed by hypoxanthine phosphoribosyltransferase: MXMO3_01572; xanthine phosphoribosyltransferase: MXMO3_01615.
- Xanthosine 5'-phosphate <=> Xanthosine. Xanthosine 5'-phosphate + H2O <=> Xanthosine + Orthophosphate (R02719, EC 3.1.3.5). Catalysed by 5'/3'-nucleotidase: MXMO3_02187; 5'-nucleotidase / UDP-sugar diphosphatase: MXMO3_00703.
- Xanthosine <=> Xanthine. Xanthosine + Orthophosphate <=> Xanthine + alpha-D-Ribose 1-phosphate (R02297, EC 2.4.2.1). Catalysed by purine-nucleoside phosphorylase: MXMO3_03123; purine-nucleoside phosphorylase: MXMO3_00433.
- dGTP <=> dGMP. dGTP + H2O <=> dGMP + Diphosphate (R01855, EC 3.6.1.-). Catalysed by XTP/dITP diphosphohydrolase: MXMO3_00249.
- dGTP <=> Deoxyguanosine. dGTP + H2O <=> Deoxyguanosine + Triphosphate (R01856, EC 3.1.5.1). Catalysed by dGTPase: MXMO3_02197.
- Deoxyguanosine <=> dGMP. dGMP + H2O <=> Deoxyguanosine + Orthophosphate (R01968, EC 3.1.3.5, 3.1.3.89). Catalysed by 5'/3'-nucleotidase: MXMO3_02187; 5'-nucleotidase: MXMO3_02699; 5'-nucleotidase / UDP-sugar diphosphatase: MXMO3_00703.
- Deoxyguanosine <=> Guanine. Deoxyguanosine + Orthophosphate <=> Guanine + 2-Deoxy-D-ribose 1-phosphate (R01969, EC 2.4.2.1). Catalysed by purine-nucleoside phosphorylase: MXMO3_03123; purine-nucleoside phosphorylase: MXMO3_00433.
- Dihydrofolate <=> Folate. Dihydrofolate + NAD+ <=> Folate + NADH + H+ (R02235, EC 1.5.1.3). Catalysed by dihydrofolate reductase: MXMO3_01456.
- Folate <=> Tetrahydrofolate. Tetrahydrofolate + 2 NAD+ <=> Folate + 2 NADH + 2 H+ (R00937, EC 1.5.1.3). Catalysed by dihydrofolate reductase: MXMO3_01456.
- Folinic acid <=> 5,10-Methenyltetrahydrofolate. ATP + Folinic acid + H+ <=> ADP + Orthophosphate + 5,10-Methenyltetrahydrofolate (R02301, EC 6.3.3.2). Catalysed by 5-formyltetrahydrofolate cyclo-ligase: MXMO3_00805.
- Tetrahydrofolate <=> 10-Formyltetrahydrofolate. L-Methionyl-tRNA + 10-Formyltetrahydrofolate <=> Tetrahydrofolate + N-Formylmethionyl-tRNA (R03940, EC 2.1.2.9). Catalysed by methionyl-tRNA formyltransferase: MXMO3_03085.
- Tetrahydrofolate <=> 5,10-Methenyltetrahydrofolate. 5'-Phosphoribosylglycinamide + 5,10-Methenyltetrahydrofolate + H2O <=> 5'-Phosphoribosyl-N-formylglycinamide + Tetrahydrofolate (R04326, EC 2.1.2.2). Catalysed by phosphoribosylglycinamide formyltransferase 1: MXMO3_01959.
- Folate <=> Tetrahydrofolate. Tetrahydrofolate + 2 NADP+ <=> Folate + 2 NADPH + 2 H+ (R00940, EC 1.5.1.3). Catalysed by dihydrofolate reductase: MXMO3_01456.
- Dihydrofolate <=> Folate. Dihydrofolate + NADP+ <=> Folate + NADPH + H+ (R02236, EC 1.5.1.3). Catalysed by dihydrofolate reductase: MXMO3_01456.
- L-Methionine <=> Methanethiol. O-Acetyl-L-homoserine + Methanethiol <=> L-Methionine + Acetate (R00651, EC 2.5.1.49). Catalysed by O-acetylhomoserine (thiol)-lyase: MXMO3_01478.
- Thiosulfate <=> Sulfite. Thiosulfate + Cyanide ion <=> Sulfite + Thiocyanate (R01931, EC 2.8.1.1). Catalysed by thiosulfate/3-mercaptopyruvate sulfurtransferase: MXMO3_01183.
- AMP <=> Adenine. AMP + H2O <=> Adenine + D-Ribose 5-phosphate (R00182, EC 3.2.2.4). Catalysed by AMP nucleosidase: MXMO3_01970.
- Adenosine <=> Adenine. Adenosine + Orthophosphate <=> Adenine + alpha-D-Ribose 1-phosphate (R01561, EC 2.4.2.1). Catalysed by purine-nucleoside phosphorylase: MXMO3_03123; purine-nucleoside phosphorylase: MXMO3_00433; purine-nucleoside/S-methyl-5'-thioadenosine phosphorylase / adenosine deaminase: MXMO3_01269.
- AMP <=> Adenine. AMP + Diphosphate <=> Adenine + 5-Phospho-alpha-D-ribose 1-diphosphate (R00190, EC 2.4.2.7). Catalysed by adenine phosphoribosyltransferase: MXMO3_01258.
- ATP <=> AMP. ATP + H2O <=> AMP + Diphosphate (R00087, EC 3.6.1.9). Catalysed by nucleoside triphosphate diphosphatase: MXMO3_02113.
- ATP <=> 3',5'-Cyclic AMP. ATP <=> 3',5'-Cyclic AMP + Diphosphate (R00089, EC 4.6.1.1). Catalysed by adenylate cyclase, class 2: MXMO3_03017.
- dATP <=> dADP. dATP + Pyruvate <=> dADP + Phosphoenolpyruvate (R01138, EC 2.7.1.40). Catalysed by pyruvate kinase: MXMO3_00750.
- dADP <=> dAMP. ATP + dAMP <=> ADP + dADP (R01547, EC 2.7.4.3). Catalysed by adenylate kinase: MXMO3_01881.
- dAMP <=> Deoxyadenosine. dAMP + H2O <=> Deoxyadenosine + Orthophosphate (R02088, EC 3.1.3.5, 3.1.3.89). Catalysed by 5'/3'-nucleotidase: MXMO3_02187; 5'-nucleotidase: MXMO3_02699; 5'-nucleotidase / UDP-sugar diphosphatase: MXMO3_00703.
- Deoxyadenosine <=> Adenine. Deoxyadenosine + Orthophosphate <=> Adenine + 2-Deoxy-D-ribose 1-phosphate (R02557, EC 2.4.2.1). Catalysed by purine-nucleoside phosphorylase: MXMO3_03123; purine-nucleoside phosphorylase: MXMO3_00433.
- L-Methionine <=> Methanethiol. L-Methionine + H2O <=> Methanethiol + Ammonia + 2-Oxobutanoate (R00654, EC 4.4.1.11). Catalysed by methionine-gamma-lyase: MXMO3_01384.
- S-Methyl-5-thio-D-ribulose 1-phosphate <=> S-Methyl-1-thio-D-xylulose 5-phosphate (R12718, EC 5.3.3.23). Catalysed by S-methyl-5-thioribulose 1-phosphate isomerase: MXMO3_03233.
- Cob(I)yrinate a,c diamide <=> Adenosyl cobyrinate a,c diamide. Cob(I)yrinate a,c diamide + ATP <=> Adenosyl cobyrinate a,c diamide + Triphosphate (R05220, EC 2.5.1.17). Catalysed by cob(I)alamin adenosyltransferase: MXMO3_00524; cob(I)alamin adenosyltransferase: MXMO3_03187.
- 1-(5'-Phosphoribosyl)-5-amino-4-imidazolecarboxamide <=> 5-Amino-4-imidazolecarboxyamide. 1-(5'-Phosphoribosyl)-5-amino-4-imidazolecarboxamide + Diphosphate <=> 5-Amino-4-imidazolecarboxyamide + 5-Phospho-alpha-D-ribose 1-diphosphate (R04378, EC 2.4.2.7). Catalysed by adenine phosphoribosyltransferase: MXMO3_01258.
- Hypoxanthine <=> Adenine. Adenine + H2O <=> Hypoxanthine + Ammonia (R01244, EC 3.5.4.2). Catalysed by adenine deaminase: MXMO3_00126.
- Hypoxanthine <=> Deoxyinosine. Deoxyinosine + Orthophosphate <=> Hypoxanthine + 2-Deoxy-D-ribose 1-phosphate (R02748, EC 2.4.2.1). Catalysed by purine-nucleoside phosphorylase: MXMO3_03123; purine-nucleoside phosphorylase: MXMO3_00433.
- IMP <=> Hypoxanthine. IMP + Diphosphate <=> Hypoxanthine + 5-Phospho-alpha-D-ribose 1-diphosphate (R01132, EC 2.4.2.8). Catalysed by hypoxanthine phosphoribosyltransferase: MXMO3_01572.
- Dimethylallyl diphosphate <=> tRNA containing 6-isopentenyladenosine. Dimethylallyl diphosphate + tRNA adenine <=> Diphosphate + tRNA containing 6-isopentenyladenosine (R01122, EC 2.5.1.75). Catalysed by tRNA dimethylallyltransferase: MXMO3_01462.
- 3-Methyl-2-oxobutanoic acid <=> L-Valine. L-Valine + H2O + NAD+ <=> 3-Methyl-2-oxobutanoic acid + Ammonia + NADH + H+ (R01434, EC 1.4.1.9). Catalysed by leucine dehydrogenase: MXMO3_03374.
- 3-Methyl-2-oxobutanoic acid <=> [Dihydrolipoyllysine-residue (2-methylpropanoyl)transferase] S-(2-methylpropanoyl)dihydrolipoyllysine. 3-Methyl-2-oxobutanoic acid + Enzyme N6-(lipoyl)lysine <=> [Dihydrolipoyllysine-residue (2-methylpropanoyl)transferase] S-(2-methylpropanoyl)dihydrolipoyllysine + CO2 (R01701, EC 1.2.4.4). Catalysed by 2-oxoisovalerate dehydrogenase E1 component subunit alpha: MXMO3_00118; 2-oxoisovalerate dehydrogenase E1 component subunit beta: MXMO3_00119.
- 2-Oxobutanoate <=> 2-(alpha-Hydroxypropyl)thiamine diphosphate. 2-Oxobutanoate + Thiamin diphosphate <=> 2-(alpha-Hydroxypropyl)thiamine diphosphate + CO2 (R10996, EC 1.2.4.4). Catalysed by 2-oxoisovalerate dehydrogenase E1 component subunit alpha: MXMO3_00118; 2-oxoisovalerate dehydrogenase E1 component subunit beta: MXMO3_00119.
- 2-(alpha-Hydroxypropyl)thiamine diphosphate <=> Enzyme N6-(S-propyldihydrolipoyl)lysine. 2-(alpha-Hydroxypropyl)thiamine diphosphate + Enzyme N6-(lipoyl)lysine <=> Enzyme N6-(S-propyldihydrolipoyl)lysine + Thiamin diphosphate (R10997, EC 1.2.4.4). Catalysed by 2-oxoisovalerate dehydrogenase E1 component subunit alpha: MXMO3_00118; 2-oxoisovalerate dehydrogenase E1 component subunit beta: MXMO3_00119.
- (S)-3-Methyl-2-oxopentanoic acid <=> L-Isoleucine. L-Isoleucine + NAD+ + H2O <=> (S)-3-Methyl-2-oxopentanoic acid + Ammonia + NADH + H+ (R02196, EC 1.4.1.9). Catalysed by leucine dehydrogenase: MXMO3_03374.
- (S)-3-Methyl-2-oxopentanoic acid <=> [Dihydrolipoyllysine-residue (2-methylpropanoyl)transferase] S-(2-methylbutanoyl)dihydrolipoyllysine. (S)-3-Methyl-2-oxopentanoic acid + Enzyme N6-(lipoyl)lysine <=> [Dihydrolipoyllysine-residue (2-methylpropanoyl)transferase] S-(2-methylbutanoyl)dihydrolipoyllysine + CO2 (R04225, EC 1.2.4.4). Catalysed by 2-oxoisovalerate dehydrogenase E1 component subunit alpha: MXMO3_00118; 2-oxoisovalerate dehydrogenase E1 component subunit beta: MXMO3_00119.
